# Cardiolipin Biosynthesis CL(15:0/i-15:0/18:0/i-19:0) (SMP0300929)

Organism: Mus musculus
Category: Metabolite Pathway / Metabolic

## Summary
Cardiolipin (CL) is an important component of the inner mitochondrial membrane where it constitutes about 20% of the total lipid composition. It is essential for the optimal function of numerous enzymes that are involved in mitochondrial energy metabolism (Wikipedia). Cardiolipin biosynthesis occurs mainly in the mitochondria, but there also exists an alternative synthesis route for CDP-diacylglycerol that takes place in the endoplasmic reticulum. This second route may supplement this pathway. All membrane-localized enzymes are coloured dark green in the image. First, dihydroxyacetone phosphate (or glycerone phosphate) from glycolysis is used by the cytosolic enzyme glycerol-3-phosphate dehydrogenase [NAD(+)] to synthesize sn-glycerol 3-phosphate. Second, the mitochondrial outer membrane enzyme glycerol-3-phosphate acyltransferase esterifies an acyl-group to the sn-1 position of sn-glycerol 3-phosphate to form 1-acyl-sn-glycerol 3-phosphate (lysophosphatidic acid or LPA). Third, the enzyme 1-acyl-sn-glycerol-3-phosphate acyltransferase converts LPA into phosphatidic acid (PA or 1,2-diacyl-sn-glycerol 3-phosphate) by esterifying an acyl-group to the sn-2 position of the glycerol backbone. PA is then transferred to the inner mitochondrial membrane to continue cardiolipin synthesis. Fourth, magnesium-dependent phosphatidate cytidylyltransferase catalyzes the conversion of PA into CDP-diacylglycerol. Fifth, CDP-diacylglycerol--glycerol-3-phosphate 3-phosphatidyltransferase synthesizes phosphatidylglycerophosphate (PGP). Sixth, phosphatidylglycerophosphatase and protein-tyrosine phosphatase dephosphorylates PGP to form phosphatidylglycerol (PG). Last, cardiolipin synthase catalyzes the synthesis of cardiolipin by transferring a phosphatidyl group from a second CDP-diacylglycerol to PG. It requires a divalent metal cation cofactor.

## Reactions among these elements
1. Dihydroxyacetone phosphate + NADH => Glycerol 3-phosphate + NAD; enzyme: Glycerol-3-phosphate dehydrogenase [NAD(+)], cytoplasmic (Gpd1)
2. CDP-DG(15:0/15:0) + Glycerol 3-phosphate => PGP(15:0/15:0) + Cytidine monophosphate; enzyme: CDP-diacylglycerol--glycerol-3-phosphate 3-phosphatidyltransferase, mitochondrial

## Proteins
Glycerol-3-phosphate dehydrogenase [NAD(+)], cytoplasmic (Gpd1, P13707); Glycerol-3-phosphate dehydrogenase [NAD(+)], cytoplasmic (Gpd1, Q5DTS5); 1-Acyl-sn-glycerol-3-phosphate acyltransferase epsilon (Agpat5, Q9D1E8); 1-acyl-sn-glycerol-3-phosphate acyltransferase epsilon (Agpat5, Q8CGN6); Phosphatidate cytidylyltransferase 2 (Cds2, Q99L43); Phosphatidate cytidylyltransferase 2 (Cds2, Q6NSU1); CDP-diacylglycerol--glycerol-3-phosphate 3-phosphatidyltransferase, mitochondrial (Pgs1, Q8BHF7); CDP-diacylglycerol--glycerol-3-phosphate 3-phosphatidyltransferase, mitochondrial (Pgs1, Q8R4R7); Phosphatidylglycerophosphatase and protein-tyrosine phosphatase 1 (Ptpmt1, Q66GT5); Phosphatidylglycerophosphatase and protein-tyrosine phosphatase 1 (Ptpmt1, Q9D622); Glycerol-3-phosphate acyltransferase; Cardiolipin synthase

## Genes in the diagram
Gpam, Crls1

## Metabolites
CDP-DG(15:0/15:0); Coenzyme A; Cytidine monophosphate; Cytidine triphosphate; Dihydroxyacetone phosphate; Glycerol 3-phosphate; Hydrogen Ion; LysoPA(15:0/0:0); NAD; NADH; Oleoyl-CoA; PA(15:0/15:0); PG(16:0/16:0); PGP(15:0/15:0); Phosphate; Pyrophosphate; Tetradecanoyl-CoA ; Water

## References
PMID 3027100, PMID 3755721, PMID 3015943, PMID 1721057, PMID 16682971, PMID 16141072